One subsystem of ViNE_precursor (diCenzo-GC/ViNE_Reconstruction), a genome-scale metabolic model of an organism or community that the file does not name: 28 reactions and 147 genes.

1. glucose-1-phosphate adenylyltransferase
   Leave_ATP + Leave_PROTON + Leave_GLC-1-P => Leave_PPI + Leave_ADP-D-GLUCOSE  (C)
   Genes: Leave_MtrunA17Chr7g0271011 or Leave_MtrunA17Chr3R0174380 or Leave_MtrunA17Chr3g0101491 or Leave_MtrunA17Chr6g0454161 or Leave_MtrunA17Chr6g0470001 or Leave_MtrunA17Chr3g0144741 or Leave_MtrunA17Chr3g0141761

2. 1,4-α-glucan branching enzyme
   Leave_1-4-alpha-D-Glucan => Leave_Glycogens  (H)
   Genes: Leave_MtrunA17Chr3g0143901 or Leave_MtrunA17Chr7g0265941 or Leave_MtrunA17Chr3g0099611

3. glucose-1-phosphate adenylyltransferase
   Root_ATP + Root_PROTON + Root_GLC-1-P => Root_PPI + Root_ADP-D-GLUCOSE  (C)
   Genes: Root_MtrunA17Chr7g0271011 or Root_MtrunA17Chr3R0174380 or Root_MtrunA17Chr3g0101491 or Root_MtrunA17Chr6g0454161 or Root_MtrunA17Chr6g0470001 or Root_MtrunA17Chr3g0144741 or Root_MtrunA17Chr3g0141761

4. 1,4-α-glucan branching enzyme
   Root_1-4-alpha-D-Glucan => Root_Glycogens  (H)
   Genes: Root_MtrunA17Chr3g0143901 or Root_MtrunA17Chr7g0265941 or Root_MtrunA17Chr3g0099611

5. glucose-1-phosphate adenylyltransferase
   NoduleI_PROTON + NoduleI_ATP + NoduleI_GLC-1-P => NoduleI_ADP-D-GLUCOSE + NoduleI_PPI  (C)
   Genes: NoduleI_MtrunA17Chr7g0271011 or NoduleI_MtrunA17Chr3R0174380 or NoduleI_MtrunA17Chr3g0101491 or NoduleI_MtrunA17Chr6g0454161 or NoduleI_MtrunA17Chr6g0470001 or NoduleI_MtrunA17Chr3g0144741 or NoduleI_MtrunA17Chr3g0141761

6. 1,4-α-glucan branching enzyme
   NoduleI_1-4-alpha-D-Glucan => NoduleI_Glycogens  (H)
   Genes: NoduleI_MtrunA17Chr3g0143901 or NoduleI_MtrunA17Chr7g0265941 or NoduleI_MtrunA17Chr3g0099611

7. glucose-1-phosphate adenylyltransferase
   NoduleIId_PROTON + NoduleIId_ATP + NoduleIId_GLC-1-P => NoduleIId_ADP-D-GLUCOSE + NoduleIId_PPI  (C)
   Genes: NoduleIId_MtrunA17Chr7g0271011 or NoduleIId_MtrunA17Chr3R0174380 or NoduleIId_MtrunA17Chr3g0101491 or NoduleIId_MtrunA17Chr6g0454161 or NoduleIId_MtrunA17Chr6g0470001 or NoduleIId_MtrunA17Chr3g0144741 or NoduleIId_MtrunA17Chr3g0141761

8. 1,4-α-glucan branching enzyme
   NoduleIId_1-4-alpha-D-Glucan => NoduleIId_Glycogens  (H)
   Genes: NoduleIId_MtrunA17Chr3g0143901 or NoduleIId_MtrunA17Chr7g0265941 or NoduleIId_MtrunA17Chr3g0099611

9. glucose-1-phosphate adenylyltransferase
   NoduleIIp_PROTON + NoduleIIp_ATP + NoduleIIp_GLC-1-P => NoduleIIp_ADP-D-GLUCOSE + NoduleIIp_PPI  (C)
   Genes: NoduleIIp_MtrunA17Chr7g0271011 or NoduleIIp_MtrunA17Chr3R0174380 or NoduleIIp_MtrunA17Chr3g0101491 or NoduleIIp_MtrunA17Chr6g0454161 or NoduleIIp_MtrunA17Chr6g0470001 or NoduleIIp_MtrunA17Chr3g0144741 or NoduleIIp_MtrunA17Chr3g0141761

10. 1,4-α-glucan branching enzyme
   NoduleIIp_1-4-alpha-D-Glucan => NoduleIIp_Glycogens  (H)
   Genes: NoduleIIp_MtrunA17Chr3g0143901 or NoduleIIp_MtrunA17Chr7g0265941 or NoduleIIp_MtrunA17Chr3g0099611

11. glucose-1-phosphate adenylyltransferase
   NoduleIZ_PROTON + NoduleIZ_ATP + NoduleIZ_GLC-1-P => NoduleIZ_ADP-D-GLUCOSE + NoduleIZ_PPI  (C)
   Genes: NoduleIZ_MtrunA17Chr7g0271011 or NoduleIZ_MtrunA17Chr3R0174380 or NoduleIZ_MtrunA17Chr3g0101491 or NoduleIZ_MtrunA17Chr6g0454161 or NoduleIZ_MtrunA17Chr6g0470001 or NoduleIZ_MtrunA17Chr3g0144741 or NoduleIZ_MtrunA17Chr3g0141761

12. 1,4-α-glucan branching enzyme
   NoduleIZ_1-4-alpha-D-Glucan => NoduleIZ_Glycogens  (H)
   Genes: NoduleIZ_MtrunA17Chr3g0143901 or NoduleIZ_MtrunA17Chr7g0265941 or NoduleIZ_MtrunA17Chr3g0099611

13. glucose-1-phosphate adenylyltransferase
   NoduleIII_PROTON + NoduleIII_ATP + NoduleIII_GLC-1-P => NoduleIII_ADP-D-GLUCOSE + NoduleIII_PPI  (C)
   Genes: NoduleIII_MtrunA17Chr7g0271011 or NoduleIII_MtrunA17Chr3R0174380 or NoduleIII_MtrunA17Chr3g0101491 or NoduleIII_MtrunA17Chr6g0454161 or NoduleIII_MtrunA17Chr6g0470001 or NoduleIII_MtrunA17Chr3g0144741 or NoduleIII_MtrunA17Chr3g0141761

14. 1,4-α-glucan branching enzyme
   NoduleIII_1-4-alpha-D-Glucan => NoduleIII_Glycogens  (H)
   Genes: NoduleIII_MtrunA17Chr3g0143901 or NoduleIII_MtrunA17Chr7g0265941 or NoduleIII_MtrunA17Chr3g0099611

15. glucose-1-phosphate adenylyltransferase
   Leave_PROTON + Leave_ATP + Leave_GLC-1-P => Leave_PPI + Leave_ADP-D-GLUCOSE  (H)
   Genes: Leave_MtrunA17Chr7g0271011 or Leave_MtrunA17Chr5g0447341 or Leave_MtrunA17Chr3R0174380 or Leave_MtrunA17Chr3g0101491 or Leave_MtrunA17Chr3g0120471 or Leave_MtrunA17Chr6g0454161 or Leave_MtrunA17Chr6g0470001 or Leave_MtrunA17Chr3g0144741 or Leave_MtrunA17Chr3g0141761 or Leave_MtrunA17Chr4g0074531

16. starch synthase
   Leave_ADP-D-GLUCOSE => Leave_Starch + Leave_PROTON + Leave_ADP  (H)
   Genes: Leave_MtrunA17Chr3g0126911 or Leave_MtrunA17Chr5g0411441 or Leave_MtrunA17Chr4g0005971 or Leave_MtrunA17Chr2g0288461 or Leave_MtrunA17Chr4g0051911 or Leave_MtrunA17Chr6R0018300 or Leave_MtrunA17Chr6g0453261 or Leave_MtrunA17Chr6g0453271

17. glucose-1-phosphate adenylyltransferase
   Root_PROTON + Root_ATP + Root_GLC-1-P => Root_ADP-D-GLUCOSE + Root_PPI  (H)
   Genes: Root_MtrunA17Chr7g0271011 or Root_MtrunA17Chr5g0447341 or Root_MtrunA17Chr3R0174380 or Root_MtrunA17Chr3g0101491 or Root_MtrunA17Chr3g0120471 or Root_MtrunA17Chr6g0454161 or Root_MtrunA17Chr6g0470001 or Root_MtrunA17Chr3g0144741 or Root_MtrunA17Chr3g0141761 or Root_MtrunA17Chr4g0074531

18. starch synthase
   Root_ADP-D-GLUCOSE => Root_PROTON + Root_ADP + Root_Starch  (H)
   Genes: Root_MtrunA17Chr3g0126911 or Root_MtrunA17Chr5g0411441 or Root_MtrunA17Chr4g0005971 or Root_MtrunA17Chr2g0288461 or Root_MtrunA17Chr4g0051911 or Root_MtrunA17Chr6R0018300 or Root_MtrunA17Chr6g0453261 or Root_MtrunA17Chr6g0453271

19. glucose-1-phosphate adenylyltransferase
   NoduleI_PROTON + NoduleI_ATP + NoduleI_GLC-1-P => NoduleI_ADP-D-GLUCOSE + NoduleI_PPI  (H)
   Genes: NoduleI_MtrunA17Chr7g0271011 or NoduleI_MtrunA17Chr5g0447341 or NoduleI_MtrunA17Chr3R0174380 or NoduleI_MtrunA17Chr3g0101491 or NoduleI_MtrunA17Chr3g0120471 or NoduleI_MtrunA17Chr6g0454161 or NoduleI_MtrunA17Chr6g0470001 or NoduleI_MtrunA17Chr3g0144741 or NoduleI_MtrunA17Chr3g0141761 or NoduleI_MtrunA17Chr4g0074531

20. starch synthase
   NoduleI_ADP-D-GLUCOSE => NoduleI_PROTON + NoduleI_ADP + NoduleI_Starch  (H)
   Genes: NoduleI_MtrunA17Chr3g0126911 or NoduleI_MtrunA17Chr5g0411441 or NoduleI_MtrunA17Chr4g0005971 or NoduleI_MtrunA17Chr2g0288461 or NoduleI_MtrunA17Chr4g0051911 or NoduleI_MtrunA17Chr6R0018300 or NoduleI_MtrunA17Chr6g0453261 or NoduleI_MtrunA17Chr6g0453271

21. glucose-1-phosphate adenylyltransferase
   NoduleIId_PROTON + NoduleIId_ATP + NoduleIId_GLC-1-P => NoduleIId_ADP-D-GLUCOSE + NoduleIId_PPI  (H)
   Genes: NoduleIId_MtrunA17Chr7g0271011 or NoduleIId_MtrunA17Chr5g0447341 or NoduleIId_MtrunA17Chr3R0174380 or NoduleIId_MtrunA17Chr3g0101491 or NoduleIId_MtrunA17Chr3g0120471 or NoduleIId_MtrunA17Chr6g0454161 or NoduleIId_MtrunA17Chr6g0470001 or NoduleIId_MtrunA17Chr3g0144741 or NoduleIId_MtrunA17Chr3g0141761 or NoduleIId_MtrunA17Chr4g0074531

22. starch synthase
   NoduleIId_ADP-D-GLUCOSE => NoduleIId_PROTON + NoduleIId_ADP + NoduleIId_Starch  (H)
   Genes: NoduleIId_MtrunA17Chr3g0126911 or NoduleIId_MtrunA17Chr5g0411441 or NoduleIId_MtrunA17Chr4g0005971 or NoduleIId_MtrunA17Chr2g0288461 or NoduleIId_MtrunA17Chr4g0051911 or NoduleIId_MtrunA17Chr6R0018300 or NoduleIId_MtrunA17Chr6g0453261 or NoduleIId_MtrunA17Chr6g0453271

23. glucose-1-phosphate adenylyltransferase
   NoduleIIp_PROTON + NoduleIIp_ATP + NoduleIIp_GLC-1-P => NoduleIIp_ADP-D-GLUCOSE + NoduleIIp_PPI  (H)
   Genes: NoduleIIp_MtrunA17Chr7g0271011 or NoduleIIp_MtrunA17Chr5g0447341 or NoduleIIp_MtrunA17Chr3R0174380 or NoduleIIp_MtrunA17Chr3g0101491 or NoduleIIp_MtrunA17Chr3g0120471 or NoduleIIp_MtrunA17Chr6g0454161 or NoduleIIp_MtrunA17Chr6g0470001 or NoduleIIp_MtrunA17Chr3g0144741 or NoduleIIp_MtrunA17Chr3g0141761 or NoduleIIp_MtrunA17Chr4g0074531

24. starch synthase
   NoduleIIp_ADP-D-GLUCOSE => NoduleIIp_PROTON + NoduleIIp_ADP + NoduleIIp_Starch  (H)
   Genes: NoduleIIp_MtrunA17Chr3g0126911 or NoduleIIp_MtrunA17Chr5g0411441 or NoduleIIp_MtrunA17Chr4g0005971 or NoduleIIp_MtrunA17Chr2g0288461 or NoduleIIp_MtrunA17Chr4g0051911 or NoduleIIp_MtrunA17Chr6R0018300 or NoduleIIp_MtrunA17Chr6g0453261 or NoduleIIp_MtrunA17Chr6g0453271

25. glucose-1-phosphate adenylyltransferase
   NoduleIZ_PROTON + NoduleIZ_ATP + NoduleIZ_GLC-1-P => NoduleIZ_ADP-D-GLUCOSE + NoduleIZ_PPI  (H)
   Genes: NoduleIZ_MtrunA17Chr7g0271011 or NoduleIZ_MtrunA17Chr5g0447341 or NoduleIZ_MtrunA17Chr3R0174380 or NoduleIZ_MtrunA17Chr3g0101491 or NoduleIZ_MtrunA17Chr3g0120471 or NoduleIZ_MtrunA17Chr6g0454161 or NoduleIZ_MtrunA17Chr6g0470001 or NoduleIZ_MtrunA17Chr3g0144741 or NoduleIZ_MtrunA17Chr3g0141761 or NoduleIZ_MtrunA17Chr4g0074531

26. starch synthase
   NoduleIZ_ADP-D-GLUCOSE => NoduleIZ_PROTON + NoduleIZ_ADP + NoduleIZ_Starch  (H)
   Genes: NoduleIZ_MtrunA17Chr3g0126911 or NoduleIZ_MtrunA17Chr5g0411441 or NoduleIZ_MtrunA17Chr4g0005971 or NoduleIZ_MtrunA17Chr2g0288461 or NoduleIZ_MtrunA17Chr4g0051911 or NoduleIZ_MtrunA17Chr6R0018300 or NoduleIZ_MtrunA17Chr6g0453261 or NoduleIZ_MtrunA17Chr6g0453271

27. glucose-1-phosphate adenylyltransferase
   NoduleIII_PROTON + NoduleIII_ATP + NoduleIII_GLC-1-P => NoduleIII_ADP-D-GLUCOSE + NoduleIII_PPI  (H)
   Genes: NoduleIII_MtrunA17Chr7g0271011 or NoduleIII_MtrunA17Chr5g0447341 or NoduleIII_MtrunA17Chr3R0174380 or NoduleIII_MtrunA17Chr3g0101491 or NoduleIII_MtrunA17Chr3g0120471 or NoduleIII_MtrunA17Chr6g0454161 or NoduleIII_MtrunA17Chr6g0470001 or NoduleIII_MtrunA17Chr3g0144741 or NoduleIII_MtrunA17Chr3g0141761 or NoduleIII_MtrunA17Chr4g0074531

28. starch synthase
   NoduleIII_ADP-D-GLUCOSE => NoduleIII_PROTON + NoduleIII_ADP + NoduleIII_Starch  (H)
   Genes: NoduleIII_MtrunA17Chr3g0126911 or NoduleIII_MtrunA17Chr5g0411441 or NoduleIII_MtrunA17Chr4g0005971 or NoduleIII_MtrunA17Chr2g0288461 or NoduleIII_MtrunA17Chr4g0051911 or NoduleIII_MtrunA17Chr6R0018300 or NoduleIII_MtrunA17Chr6g0453261 or NoduleIII_MtrunA17Chr6g0453271

Genes: Leave_MtrunA17Chr7g0271011, Leave_MtrunA17Chr3R0174380, Leave_MtrunA17Chr3g0101491, Leave_MtrunA17Chr6g0454161, Leave_MtrunA17Chr6g0470001, Leave_MtrunA17Chr3g0144741, Leave_MtrunA17Chr3g0141761, Leave_MtrunA17Chr5g0447341, Leave_MtrunA17Chr3g0120471, Leave_MtrunA17Chr4g0074531, Leave_MtrunA17Chr3g0143901, Leave_MtrunA17Chr7g0265941, Leave_MtrunA17Chr3g0099611, Leave_MtrunA17Chr3g0126911, Leave_MtrunA17Chr5g0411441, Leave_MtrunA17Chr4g0005971, Leave_MtrunA17Chr2g0288461, Leave_MtrunA17Chr4g0051911, Leave_MtrunA17Chr6R0018300, Leave_MtrunA17Chr6g0453261, Leave_MtrunA17Chr6g0453271, Root_MtrunA17Chr7g0271011, Root_MtrunA17Chr3R0174380, Root_MtrunA17Chr3g0101491, Root_MtrunA17Chr6g0454161, Root_MtrunA17Chr6g0470001, Root_MtrunA17Chr3g0144741, Root_MtrunA17Chr3g0141761, Root_MtrunA17Chr5g0447341, Root_MtrunA17Chr3g0120471, Root_MtrunA17Chr4g0074531, Root_MtrunA17Chr3g0143901, Root_MtrunA17Chr7g0265941, Root_MtrunA17Chr3g0099611, Root_MtrunA17Chr3g0126911, Root_MtrunA17Chr5g0411441, Root_MtrunA17Chr4g0005971, Root_MtrunA17Chr2g0288461, Root_MtrunA17Chr4g0051911, Root_MtrunA17Chr6R0018300, Root_MtrunA17Chr6g0453261, Root_MtrunA17Chr6g0453271, NoduleI_MtrunA17Chr7g0271011, NoduleI_MtrunA17Chr3R0174380, NoduleI_MtrunA17Chr3g0101491, NoduleI_MtrunA17Chr6g0454161, NoduleI_MtrunA17Chr6g0470001, NoduleI_MtrunA17Chr3g0144741, NoduleI_MtrunA17Chr3g0141761, NoduleI_MtrunA17Chr5g0447341, NoduleI_MtrunA17Chr3g0120471, NoduleI_MtrunA17Chr4g0074531, NoduleI_MtrunA17Chr3g0143901, NoduleI_MtrunA17Chr7g0265941, NoduleI_MtrunA17Chr3g0099611, NoduleI_MtrunA17Chr3g0126911, NoduleI_MtrunA17Chr5g0411441, NoduleI_MtrunA17Chr4g0005971, NoduleI_MtrunA17Chr2g0288461, NoduleI_MtrunA17Chr4g0051911, NoduleI_MtrunA17Chr6R0018300, NoduleI_MtrunA17Chr6g0453261, NoduleI_MtrunA17Chr6g0453271, NoduleIId_MtrunA17Chr7g0271011, NoduleIId_MtrunA17Chr3R0174380, NoduleIId_MtrunA17Chr3g0101491, NoduleIId_MtrunA17Chr6g0454161, NoduleIId_MtrunA17Chr6g0470001, NoduleIId_MtrunA17Chr3g0144741, NoduleIId_MtrunA17Chr3g0141761, NoduleIId_MtrunA17Chr5g0447341, NoduleIId_MtrunA17Chr3g0120471, NoduleIId_MtrunA17Chr4g0074531, NoduleIId_MtrunA17Chr3g0143901, NoduleIId_MtrunA17Chr7g0265941, NoduleIId_MtrunA17Chr3g0099611, NoduleIId_MtrunA17Chr3g0126911, NoduleIId_MtrunA17Chr5g0411441, NoduleIId_MtrunA17Chr4g0005971, NoduleIId_MtrunA17Chr2g0288461, NoduleIId_MtrunA17Chr4g0051911, NoduleIId_MtrunA17Chr6R0018300, NoduleIId_MtrunA17Chr6g0453261, NoduleIId_MtrunA17Chr6g0453271, NoduleIIp_MtrunA17Chr7g0271011, NoduleIIp_MtrunA17Chr3R0174380, NoduleIIp_MtrunA17Chr3g0101491, NoduleIIp_MtrunA17Chr6g0454161, NoduleIIp_MtrunA17Chr6g0470001, NoduleIIp_MtrunA17Chr3g0144741, NoduleIIp_MtrunA17Chr3g0141761, NoduleIIp_MtrunA17Chr5g0447341, NoduleIIp_MtrunA17Chr3g0120471, NoduleIIp_MtrunA17Chr4g0074531, NoduleIIp_MtrunA17Chr3g0143901, NoduleIIp_MtrunA17Chr7g0265941, NoduleIIp_MtrunA17Chr3g0099611, NoduleIIp_MtrunA17Chr3g0126911, NoduleIIp_MtrunA17Chr5g0411441, NoduleIIp_MtrunA17Chr4g0005971, NoduleIIp_MtrunA17Chr2g0288461, NoduleIIp_MtrunA17Chr4g0051911, NoduleIIp_MtrunA17Chr6R0018300, NoduleIIp_MtrunA17Chr6g0453261, NoduleIIp_MtrunA17Chr6g0453271, NoduleIZ_MtrunA17Chr7g0271011, NoduleIZ_MtrunA17Chr3R0174380, NoduleIZ_MtrunA17Chr3g0101491, NoduleIZ_MtrunA17Chr6g0454161, NoduleIZ_MtrunA17Chr6g0470001, NoduleIZ_MtrunA17Chr3g0144741, NoduleIZ_MtrunA17Chr3g0141761, NoduleIZ_MtrunA17Chr5g0447341, NoduleIZ_MtrunA17Chr3g0120471, NoduleIZ_MtrunA17Chr4g0074531, NoduleIZ_MtrunA17Chr3g0143901, NoduleIZ_MtrunA17Chr7g0265941, NoduleIZ_MtrunA17Chr3g0099611, NoduleIZ_MtrunA17Chr3g0126911, NoduleIZ_MtrunA17Chr5g0411441, NoduleIZ_MtrunA17Chr4g0005971, NoduleIZ_MtrunA17Chr2g0288461, NoduleIZ_MtrunA17Chr4g0051911, NoduleIZ_MtrunA17Chr6R0018300, NoduleIZ_MtrunA17Chr6g0453261, NoduleIZ_MtrunA17Chr6g0453271, NoduleIII_MtrunA17Chr7g0271011, NoduleIII_MtrunA17Chr3R0174380, NoduleIII_MtrunA17Chr3g0101491, NoduleIII_MtrunA17Chr6g0454161, NoduleIII_MtrunA17Chr6g0470001, NoduleIII_MtrunA17Chr3g0144741, NoduleIII_MtrunA17Chr3g0141761, NoduleIII_MtrunA17Chr5g0447341, NoduleIII_MtrunA17Chr3g0120471, NoduleIII_MtrunA17Chr4g0074531, NoduleIII_MtrunA17Chr3g0143901, NoduleIII_MtrunA17Chr7g0265941, NoduleIII_MtrunA17Chr3g0099611, NoduleIII_MtrunA17Chr3g0126911, NoduleIII_MtrunA17Chr5g0411441, NoduleIII_MtrunA17Chr4g0005971, NoduleIII_MtrunA17Chr2g0288461, NoduleIII_MtrunA17Chr4g0051911, NoduleIII_MtrunA17Chr6R0018300, NoduleIII_MtrunA17Chr6g0453261, NoduleIII_MtrunA17Chr6g0453271

Subsystem: glycogen biosynthesis I (from ADP-D-Glucose)